Transport, Peroxisomal in Yarrowia lipolytica CLIB122
Subsystem of Kavšček2015 - Genome-scale metabolic model of Yarrowia lipolytica (iMK735) (27410/group-assingment-team-10), a genome-scale metabolic model of Yarrowia lipolytica CLIB122. It holds 41 reactions and 6 genes.

reaction | equation | compartment | EC | gene rule | PMID
34HPPt2p: 3 4 hydroxyphenyl pyruvate peroxisomal transport via proton symport | 3 4 Hydroxyphenyl pyruvate [cytosol] + H [cytosol] <=> 3 4 Hydroxyphenyl pyruvate [peroxisome] + H [peroxisome] | several | - | - | -
4H2OGLTtp: 4 hydroxy 2 oxoglutarate peroxisomal transport via diffusion | 4 Hydroxy 2 oxoglutarate [cytosol] <=> 4 Hydroxy 2 oxoglutarate [peroxisome] | several | - | - | -
ACRNtp: acetylcarnitine transport out of peroxisome | O Acetylcarnitine [peroxisome] => O Acetylcarnitine [cytosol] | several | - | - | -
ACtp: acetate transport peroxisomal | Acetate [cytosol] <=> Acetate [peroxisome] | several | - | - | -
ASPGLUtp: aspartate glutamate peroxisomal shuttle | L Aspartate [cytosol] + L Glutamate [peroxisome] <=> L Glutamate [cytosol] + L Aspartate [peroxisome] | several | - | - | -
ATP2tp_H: AMPATP transporter peroxisomal | ATP [cytosol] + AMP [peroxisome] + H [peroxisome] => AMP [cytosol] + H [cytosol] + ATP [peroxisome] | several | - | YALI0E03058g | -
ATPtp_H: ADPATP transporter peroxisomal YL | ATP [cytosol] + ADP [peroxisome] + H [peroxisome] => ADP [cytosol] + H [cytosol] + ATP [peroxisome] | several | - | YALI0E03058g | -
CO2tp: CO2 peroxisomal transport | CO2 [cytosol] <=> CO2 [peroxisome] | several | - | - | -
CRNCARtp: carnitine acetylcarnitine carrier peroxisomal | L Carnitine [cytosol] + O Acetylcarnitine [peroxisome] => O Acetylcarnitine [cytosol] + L Carnitine [peroxisome] | several | - | - | -
CRNtp: carnitine transport into peroxsiome | L Carnitine [cytosol] => L Carnitine [peroxisome] | several | - | - | -
CYSTtp: cystathione peroxisomal transport | L Cystathionine [cytosol] <=> L Cystathionine [peroxisome] | several | - | - | -
E4HGLUtp: L erythro 4 hydroxyglutamate peroxisomal transport via diffusion | L erythro 4 Hydroxyglutamate [cytosol] <=> L erythro 4 Hydroxyglutamate [peroxisome] | several | - | - | -
FA100tp: fatty acid peroxisomal transport | Decanoate n C100 [cytosol] => Decanoate n C100 [peroxisome] | several | - | YALI0C04092g | -
FA120tp: fatty acid peroxisomal transport | Dodecanoate n C120 [cytosol] => Dodecanoate n C120 [peroxisome] | several | - | YALI0C04092g | -
FA140COAabcp: fatty acid peroxisomal transport via ABC system | Tetradecanoyl CoA n C140CoA [cytosol] + ATP [peroxisome] + H2O [peroxisome] => ADP [peroxisome] + H [peroxisome] + Phosphate [peroxisome] + Tetradecanoyl CoA n C140CoA [peroxisome] | several | - | YALI0A06655g and YALI0D04246g | -
FA140tp: fatty acid peroxisomal transport | tetradecanoate n C140 [cytosol] => tetradecanoate n C140 [peroxisome] | several | - | - | -
FA141COAabcp: fatty acid peroxisomal transport via ABC system | Tetradecenoyl CoA n C141CoA [cytosol] + ATP [peroxisome] + H2O [peroxisome] => ADP [peroxisome] + H [peroxisome] + Phosphate [peroxisome] + Tetradecenoyl CoA n C141CoA [peroxisome] | several | - | YALI0A06655g and YALI0D04246g | -
FA141tp: fatty acid peroxisomal transport | tetradecenoate n C141 [cytosol] => tetradecenoate n C141 [peroxisome] | several | - | - | -
FA160COAabcp: fatty acyl CoA peroxisomal transport via ABC system | Palmitoyl CoA n C160CoA [cytosol] + ATP [peroxisome] + H2O [peroxisome] => ADP [peroxisome] + H [peroxisome] + Phosphate [peroxisome] + Palmitoyl CoA n C160CoA [peroxisome] | several | - | YALI0A06655g and YALI0D04246g | -
FA160tp: fatty acid peroxisomal transport | Hexadecanoate n C160 [cytosol] => Hexadecanoate n C160 [peroxisome] | several | - | - | -
FA161COAabcp: fatty acyl CoA peroxisomal transport via ABC system | Hexadecenoyl CoA n C161CoA [cytosol] + ATP [peroxisome] + H2O [peroxisome] => ADP [peroxisome] + H [peroxisome] + Hexadecenoyl CoA n C161CoA [peroxisome] + Phosphate [peroxisome] | several | - | YALI0A06655g and YALI0D04246g | -
FA161tp: fatty acid peroxisomal transport | Hexadecenoate n C161 [cytosol] => Hexadecenoate n C161 [peroxisome] | several | - | - | -
FA180COAabcp: fatty acyl CoA transport via ABC system | Stearoyl CoA n C180CoA [cytosol] + ATP [peroxisome] + H2O [peroxisome] => ADP [peroxisome] + H [peroxisome] + Phosphate [peroxisome] + Stearoyl CoA n C180CoA [peroxisome] | several | - | YALI0A06655g and YALI0D04246g | -
FA181COAabcp: fatty acyl CoA peroxisomal transport via ABC system | Octadecenoyl CoA n C181CoA [cytosol] + ATP [peroxisome] + H2O [peroxisome] => ADP [peroxisome] + H [peroxisome] + Octadecenoyl CoA n C181CoA [peroxisome] + Phosphate [peroxisome] | several | - | YALI0A06655g and YALI0D04246g | -
FA182COAabcp: fatty acyl CoA peroxisomal transport via ABC system | Octadecynoyl CoA n C182CoA [cytosol] + ATP [peroxisome] + H2O [peroxisome] => ADP [peroxisome] + H [peroxisome] + Octadecynoyl CoA n C182CoA [peroxisome] + Phosphate [peroxisome] | several | - | YALI0A06655g and YALI0D04246g | -
FA240tp: fatty acid peroxisomal transport | tetracosanoate n C240 [cytosol] => tetracosanoate n C240 [peroxisome] | several | - | YALI0E16016g | -
FA260tp: fatty acid peroxisomal transport | hexacosanoate n C260 [cytosol] => hexacosanoate n C260 [peroxisome] | several | - | YALI0E16016g | -
FA80tp: fatty acid peroxisomal transport | octanoate n C80 [cytosol] => octanoate n C80 [peroxisome] | several | - | YALI0C04092g | -
GLXtp: glyoxylate transport peroxisomal | Glyoxylate [cytosol] <=> Glyoxylate [peroxisome] | several | - | - | -
H2Otp: H2O transport peroxisomal | H2O [cytosol] <=> H2O [peroxisome] | several | - | - | -
HCYSt2p: Homocysteine peroxisomal transport via proton symport | H [cytosol] + L Homocysteine [cytosol] <=> H [peroxisome] + L Homocysteine [peroxisome] | several | - | - | -
NH4tp: ammonia peroxisomal transport | Ammonium [cytosol] <=> Ammonium [peroxisome] | several | - | - | -
NMNt2p: NMN peroxisomal transport via proton symport | H [cytosol] + NMN [cytosol] <=> H [peroxisome] + NMN [peroxisome] | several | - | - | -
PIt2p: phosphate peroxisomal transport via proton symport | H [cytosol] + Phosphate [cytosol] <=> H [peroxisome] + Phosphate [peroxisome] | several | - | - | -
PYRt2p: pyruvate peroxisomal transport via proton symport | H [cytosol] + Pyruvate [cytosol] <=> H [peroxisome] + Pyruvate [peroxisome] | several | - | - | -
TYRt2p: tyrosine peroxisomal transport via proton symport | H [cytosol] + L Tyrosine [cytosol] <=> H [peroxisome] + L Tyrosine [peroxisome] | several | - | - | -
FA60tp: fatty acid peroxisomal transport YL | hexanoate [cytosol] => hexanoate [peroxisome] | several | - | YALI0E16775g | -
FA40tp: fatty acid peroxisomal transport YL | butanoate [cytosol] => butanoate [peroxisome] | several | - | YALI0E16775g | -
CITtap: citratemalate antiport into peroxisome | L Malate [cytosol] + Citrate [peroxisome] <=> Citrate [cytosol] + L Malate [peroxisome] | several | - | - | -
CITtcp: citrateisocitrate antiport into peroxisome | Citrate [cytosol] + Isocitrate [peroxisome] <=> Isocitrate [cytosol] + Citrate [peroxisome] | several | - | - | -
MALOAAtp: malateoxaloacetate shuttle | Oxaloacetate [cytosol] + L Malate [peroxisome] <=> L Malate [cytosol] + Oxaloacetate [peroxisome] | several | - | - | -

Genes: YALI0E03058g, YALI0C04092g, YALI0A06655g, YALI0D04246g, YALI0E16016g, YALI0E16775g